# De Novo Triacylglycerol Biosynthesis TG(18:1(9Z)/18:4(6Z,9Z,12Z,15Z)/20:4(5Z,8Z,11Z,14Z)) (SMP0096098, PW097121)

Organism: Drosophila melanogaster
Category: Metabolic

## Description
A triglyceride (TG, triacylglycerol, TAG, or triacylglyceride) is an ester derived from glycerol and three fatty acids. Triglycerides are the main constituents of body fat in humans and other animals, as well as vegetable fat (Wikipedia). De novo biosynthesis of triglycerides is also known as the phosphatidic acid pathway. All membrane-localized enzymes are coloured dark green in the image. First, dihydroxyacetone phosphate (or glycerone phosphate) from glycolysis is used by the cytoplasmic enzyme glycerol-3-phosphate dehydrogenase [NAD(+)] to synthesize sn-glycerol 3-phosphate. Second, the mitochondrial outer membrane enzyme glycerol-3-phosphate acyltransferase esterifies an acyl-group to the sn-1 position of sn-glycerol 3-phosphate to form 1-acyl-sn-glycerol 3-phosphate (lysophosphatidic acid or LPA). The next three steps are localized to the endoplasmic reticulum membrane. The enzyme 1-acyl-sn-glycerol-3-phosphate acyltransferase converts LPA into phosphatidic acid (1,2-diacyl-sn-glycerol 3-phosphate) by esterifying an acyl-group to the sn-2 position of the glycerol backbone. Next, phosphatidate phosphatase catalyzes the conversion of phosphatidic acid into diacylglycerol. Last, the enzyme diacylglycerol O-acyltransferase synthesizes triacylglycerol from diacylglycerol and a fatty acyl-CoA.

## Proteins
Putative phosphatidate phosphatase (wun, Q9V576); BcDNA.GH07066 (mino, Q9Y137); O-acyltransferase (CG8112, Q8MYW9); 1-acyl-sn-glycerol-3-phosphate acyltransferase (Agpat1, Q9VYJ4); Glycerol-3-phosphate dehydrogenase [NAD(+)], cytoplasmic (Gpdh, Q9VML0)

## Metabolites
Arachidonyl-CoA; Coenzyme A; DG(18:1(9Z)/18:4(6Z,9Z,12Z,15Z)/0:0); Dihydroxyacetone phosphate; Glycerol 3-phosphate; Hydrogen Ion; LPA(18:1(9Z)/0:0); NAD; NADH; Oleoyl-CoA; PA(18:1(9Z)/18:4(6Z,9Z,12Z,15Z)); Phosphate; Stearidonoyl-CoA; TG(18:1(9Z)/18:4(6Z,9Z,12Z,15Z)/20:4(5Z,8Z,11Z,14Z)); Water

## Steps
1. NADH + Dihydroxyacetone phosphate + Hydrogen Ion => NAD + Glycerol 3-phosphate; catalysed by Glycerol-3-phosphate dehydrogenase [NAD(+)], cytoplasmic (Gpdh)
2. Oleoyl-CoA + Glycerol 3-phosphate => Coenzyme A + LPA(18:1(9Z)/0:0); catalysed by BcDNA.GH07066 (mino)
3. Transport: LPA(18:1(9Z)/0:0) [Mitochondrial Outer Membrane] => LPA(18:1(9Z)/0:0) [Endoplasmic Reticulum Membrane]
4. LPA(18:1(9Z)/0:0) + Stearidonoyl-CoA => Coenzyme A + PA(18:1(9Z)/18:4(6Z,9Z,12Z,15Z)); catalysed by 1-acyl-sn-glycerol-3-phosphate acyltransferase (Agpat1)
5. Water + PA(18:1(9Z)/18:4(6Z,9Z,12Z,15Z)) => DG(18:1(9Z)/18:4(6Z,9Z,12Z,15Z)/0:0) + Phosphate; catalysed by Phosphatidate phosphatase (wun)
6. DG(18:1(9Z)/18:4(6Z,9Z,12Z,15Z)/0:0) + Arachidonyl-CoA => Coenzyme A + TG(18:1(9Z)/18:4(6Z,9Z,12Z,15Z)/20:4(5Z,8Z,11Z,14Z)); catalysed by O-acyltransferase (CG8112)

## Linked pathways
Glycolysis via Dihydroxyacetone phosphate